One subsystem of 1247414.3 (emmamglass/PATHGENN), a genome-scale metabolic model of Neisseria gonorrhoeae NG-k51.05: 39 reactions.
The model file names no subsystems; reactions are grouped by the subsystem or pathway that their identifiers have in BiGG, VMH, KEGG or MetaCyc, so a group may be only a fragment of its pathway.

1. Abc-Type Manganese Permease Complex, EC 3.6.3.35, 3.A.1.15.-, 7.2.2.c
   Mn2+ [extracellular] + H2O [extracellular] + ATP [cytosol] <=> Mn2+ [cytosol] + ADP [cytosol] + Phosphate [cytosol] + H+ [cytosol]

2. Thiamine Transport Via Abc System, EC 7.6.2.p
   Thiamin [extracellular] + H2O [extracellular] + ATP [cytosol] => ADP [cytosol] + Phosphate [cytosol] + H+ [cytosol] + Thiamin [cytosol]

3. Mg2+-Importing Atpase, EC 3.6.3.2, 7.2.2.m
   Mg [extracellular] + H2O [extracellular] + ATP [cytosol] => ADP [cytosol] + Phosphate [cytosol] + H+ [cytosol] + Mg [cytosol]

4. Light_rxn_1
   2 NADPH [cytosol] + O2 [cytosol] + 14 H+ [cytosol] => 12 H+ [extracellular] + 2 H2O [extracellular] + 2 NADP [cytosol]

5. ATP phosphohydrolase (polar-amino-acid-importing), EC 3.6.3.21
   L-Tyrosine [extracellular] + H2O [extracellular] + ATP [cytosol] => ADP [cytosol] + Phosphate [cytosol] + H+ [cytosol] + L-Tyrosine [cytosol]

6. Nicotinamide Transport
   Nicotinamide [extracellular] <=> Nicotinamide [cytosol]

7. nitrite Reductase (Menaquinole-8, periplasm)
   Nitrite [extracellular] + 3 Menaquinol 8 [extracellular] + H+ [extracellular] => 3 Menaquinone 8 [cytosol] + 2 H2O [cytosol] + NH3 [cytosol]

8. Trithionate Reductase
   Trithionate [extracellular] + Menaquinol 8 [extracellular] <=> Sulfite [cytosol] + H2S2O3 [cytosol] + Menaquinone 8 [cytosol]

9. Cotransport of L-methionine and H+
   2 L-Methionine [extracellular] + 2 H+ [extracellular] <=> 2 L-Methionine [cytosol] + 2 H+ [cytosol]

10. Cotransport of L-phenylalanine and H+
   2 L-Phenylalanine [extracellular] + 2 H+ [extracellular] <=> 2 L-Phenylalanine [cytosol] + 2 H+ [cytosol]

11. Nitrite Transport In Via Proton Symport, Reversible
   Nitrite [extracellular] + H+ [extracellular] <=> H+ [cytosol] + Nitrite [cytosol]

12. cobalt (Co+2) transport via diffusion (extracellular to periplasm)
   Co2+ [extracellular] <=> Co2+ [cytosol]

13. Riboflavin permease
   Riboflavin [extracellular] <=> Riboflavin [cytosol]

14. Vitamin B6 Transport (Plasma Membrane)
   Pyridoxol [extracellular] <=> Pyridoxol [cytosol]

15. Fructose transport via PEP:Pyr PTS (f6p generating) (periplasm)
   D-Fructose [extracellular] + Phosphoenolpyruvate [cytosol] => Pyruvate [cytosol] + D-fructose-6-phosphate [cytosol]

16. Oxaloacetate Decarboxylase (na pump)
   Oxaloacetate [extracellular] + H+ [extracellular] + 2 Na+ [extracellular] <=> 2 Na+ [cytosol] + CO2 [cytosol] + Pyruvate [cytosol]

17. phosphate transport via ABC system (uptake, periplasm), EC 3.6.3.27, 3.A.1.7.-, 7.3.2.1
   Phosphate [extracellular] + H2O [extracellular] + ATP [cytosol] => ADP [cytosol] + 2 Phosphate [cytosol] + H+ [cytosol]

18. Folate Transport (Plastidial Membrane)
   Folate [extracellular] <=> Folate [cytosol]

19. Pantothenate transport via diffusion (extracellular to periplasm)
   PAN [extracellular] <=> PAN [cytosol]

20. JM_Cre_733
   Oxaloacetate [extracellular] + Citrate [extracellular] + H+ [extracellular] <=> Oxaloacetate [cytosol] + H+ [cytosol] + Citrate [cytosol]

21. calcium efflux  via ABC system, EC 3.6.3.-, 3.6.3.8, 7.2.2.h
   H2O [extracellular] + ATP [cytosol] + Ca2+ [extracellular] <=> Ca2+ [cytosol] + ADP [cytosol] + Phosphate [cytosol] + H+ [cytosol]

22. Nonpolar-Amino-Acid-Transporting Atpase, EC 3.6.3.22
   L-Proline [extracellular] + H2O [extracellular] + ATP [cytosol] => ADP [cytosol] + Phosphate [cytosol] + H+ [cytosol] + L-Proline [cytosol]

23. Nonpolar-Amino-Acid-Transporting Atpase, EC 3.6.3.22
   L-Valine [extracellular] + H2O [extracellular] + ATP [cytosol] => ADP [cytosol] + Phosphate [cytosol] + H+ [cytosol] + L-Valine [cytosol]

24. Chloride/Proton Antiport
   2 Cl- [extracellular] + H+ [extracellular] <=> H+ [cytosol] + 2 Cl- [cytosol]

25. Cotransport of L-cysteine and H+
   2 H+ [extracellular] + 2 L-Cysteine [extracellular] <=> 2 H+ [cytosol] + 2 L-Cysteine [cytosol]

26. Nonpolar-Amino-Acid-Transporting Atpase, EC 3.6.3.22
   H2O [extracellular] + ATP [cytosol] + L-Tryptophan [extracellular] => ADP [cytosol] + Phosphate [cytosol] + L-Tryptophan [cytosol] + H+ [cytosol]

27. Biotin ABC transporter
   BIOT [extracellular] + H2O [extracellular] + ATP [cytosol] => ADP [cytosol] + Phosphate [cytosol] + H+ [cytosol] + BIOT [cytosol]

28. Cotransport of L-histidine and H+
   2 H+ [extracellular] + 2 L-Histidine [extracellular] <=> 2 H+ [cytosol] + 2 L-Histidine [cytosol]

29. Light_rxn_2
   3 ADP [cytosol] + 3 Phosphate [extracellular] + 14 H+ [extracellular] <=> 3 H2O [cytosol] + 3 ATP [cytosol] + 11 H+ [cytosol]

30. Cotransport of L-leucine and H+
   2 H+ [extracellular] + 2 L-Leucine [extracellular] <=> 2 H+ [cytosol] + 2 L-Leucine [cytosol]

31. Trans-Rxnbwi-115362.Ce.Maizeexp.Asn_Asn
   L-Asparagine [extracellular] <=> L-Asparagine [cytosol]

32. Cotransport of L-alanine and H+
   2 L-Alanine [extracellular] + 2 H+ [extracellular] <=> 2 L-Alanine [cytosol] + 2 H+ [cytosol]

33. sodium independent glutamine/arginine exchange
   L-Arginine [extracellular] + L-Glutamine [extracellular] <=> L-Arginine [cytosol] + L-Glutamine [cytosol]

34. Cotransport of L-serine and H+
   2 L-Serine [extracellular] + 2 H+ [extracellular] <=> 2 L-Serine [cytosol] + 2 H+ [cytosol]

35. Trans-Rxnbwi-115637.Ce.Maizeexp.Thr_Thr
   H+ [extracellular] + L-Threonine [extracellular] <=> H+ [cytosol] + L-Threonine [cytosol]

36. Cotransport of L-glycine and H+
   2 Glycine [extracellular] + 2 H+ [extracellular] <=> 2 Glycine [cytosol] + 2 H+ [cytosol]

37. aspartate-glutamate peroxisomal shuttle
   L-Glutamate [extracellular] + L-Aspartate [extracellular] <=> L-Glutamate [cytosol] + L-Aspartate [cytosol]

38. L-Isoleucine Transport In Via Sodium Symport
   L-Isoleucine [extracellular] + Na+ [extracellular] <=> L-Isoleucine [cytosol] + Na+ [cytosol]

39. L-Lysine Transport Out Via Proton Antiport Reversible
   L-Lysine [extracellular] + H+ [extracellular] <=> L-Lysine [cytosol] + H+ [cytosol]

Subsystem: Transport